Path2Models BMID000000141178: Fatty acid degradation
Organism: Lactobacillus acidophilus (strain ATCC 700396 / NCK56 / N2 / NCFM)
3 reactions and 5 genes.
The model assigns no subsystems; reactions are grouped by the KEGG pathway of their KEGG reaction, so a group may be only a fragment of its pathway. Arrows are two-way because the pipeline did not curate directions.

1. butanoyl-CoA:acetyl-CoA C-butanoyltransferase (MNXR343_i), EC 2.3.1.155, 2.3.1.16, 2.3.1.9
   CoA + 3-oxohexanoyl-CoA ⇌ acetyl-CoA(4-) + butanoyl-CoA  (intracellular)
   Genes: LBA0626
   KEGG R01177

2. Acetyl-CoA:acetyl-CoA C-acetyltransferase (MNXR341_i), EC 2.3.1.16, 2.3.1.9
   CoA + acetoacetyl-CoA(4-) ⇌ 2 acetyl-CoA(4-)  (intracellular)
   Genes: LBA0626
   KEGG R00238

3. primary_alcohol:NAD+ oxidoreductase (MNXR5765_i), EC 1.1.1.1, 1.1.1.71
   H(+) + NADH(2-) + aldehyde ⇌ NAD(+) + a primary alcohol  (intracellular)
   Genes: LBA0461 or LBA1114 or MetaCyc_GJO8_1822_MONOMER or MetaCyc_GJO8_1823_MONOMER
   KEGG R00623, R07326

Genes: LBA0626, LBA0461, LBA1114, MetaCyc_GJO8_1822_MONOMER, MetaCyc_GJO8_1823_MONOMER